AAA041L13 (joshamilton/Hamilton_acI_2017): Cysteine and methionine metabolism
Organism: an organism or community that the file does not name
11 reactions and 13 genes.
The model file names no subsystems; reactions are grouped by the subsystem or pathway that their identifiers have in BiGG, VMH, KEGG or MetaCyc, so a group may be only a fragment of its pathway.

1. serine O-acetyltransferase, EC 2.3.1.30
   L-Serine => O-Acetyl-L-serine  (cytosol)
   Genes: AAA041L13_CDS_1668

2. O3-Acetyl-L-serine acetate-lyase (adding hydrogen sulfide), EC 2.5.1.47, 2.5.1.65
   O-Acetyl-L-serine => Acetate + L-Cysteine  (cytosol)
   Genes: AAA041L13_CDS_1716 or AAA041L13_CDS_1667

3. O-Acetyl-L-homoserine succinate-lyase (adding cysteine), EC 2.5.1.48
   L-Cysteine + O-Acetyl-L-homoserine <=> Acetate + Cystathionine  (cytosol)
   Genes: AAA041L13_CDS_1527

4. Acetyl-CoA:L-homoserine O-acetyltransferase, EC 2.3.1.31
   L-Homoserine => O-Acetyl-L-homoserine  (cytosol)
   Genes: AAA041L13_CDS_2234

5. O-Acetyl-L-homoserine acetate-lyase (adding methanethiol)
   H2S2O3 + O-Acetyl-L-homoserine + trdrd => Acetate + Homocysteine + trdox  (cytosol)
   Genes: AAA041L13_CDS_2233 or AAA041L13_CDS_2300

6. 5-Methyltetrahydrofolate:L-homocysteine S-methyltransferase, EC 2.1.1.13
   Homocysteine <=> L-Methionine  (cytosol)
   Genes: AAA041L13_CDS_2012 or AAA041L13_CDS_1453 or AAA041L13_CDS_2009

7. ATP:L-methione S-adenosyltransferase, EC 2.5.1.6
   ATP + L-Methionine => S-Adenosyl-L-methionine  (cytosol)
   Genes: AAA041L13_CDS_1884

8. S-Adenosyl-L-homocysteine hydrolase, EC 3.3.1.1
   S-Adenosyl-homocysteine <=> Homocysteine + Adenosine  (cytosol)
   Genes: AAA041L13_CDS_1098 or AAA041L13_CDS_2839

9. O-Acetyl-L-homoserine acetate-lyase (adding methanethiol), EC 2.5.1.49, 4.2.99.10
   O-Acetyl-L-homoserine => Acetate + Homocysteine  (cytosol)
   Genes: AAA041L13_CDS_2233 or AAA041L13_CDS_2300

10. O-Succinyl-L-homoserine succinate-lyase (adding cysteine), EC 2.5.1.48, 4.3.1.-
   O-Succinyl-L-homoserine => Succinate + 2-Oxobutyrate  (cytosol)
   Genes: AAA041L13_CDS_1527

11. O-Succinyl-L-homoserine succinate-lyase (adding cysteine), EC 2.5.1.-, 2.5.1.48
   O-Succinyl-L-homoserine => Succinate + Homocysteine  (cytosol)
   Genes: AAA041L13_CDS_2233 or AAA041L13_CDS_2300